Murein Biosynthesis in Fructobacillus durionis DSM 19113
Subsystem of EMBL GEMs Fructobacillus durionis DSM 19113, a genome-scale metabolic model of Fructobacillus durionis DSM 19113. It holds 3 reactions and 3 genes.
The model file names no subsystems; reactions are grouped by the subsystem or pathway that their identifiers have in BiGG, VMH, KEGG or MetaCyc, so a group may be only a fragment of its pathway.

1. Murein polymerizing transglycosylase (MPTG)
   2 Undecaprenyl-diphospho-N-acetylmuramoyl-(N-acetylglucosamine)-L-ala-D-glu-meso-2,6-diaminopimeloyl-D-ala-D-ala [cytosol] -> 2 H+ [cytosol] + 2 Undecaprenyl diphosphate [cytosol] + Two linked disacharide pentapeptide murein units (uncrosslinked, middle of chain) [periplasm]
   Genes: WP_091502096.1

2. Murein D,D-carboxypeptidase (murein5p5p) (periplasm) (MDDCP3pp), EC 3.4.16.4
   H2O + Two linked disacharide pentapeptide murein units (uncrosslinked, middle of chain) -> D-Alanine + Two linked disacharide pentapeptide and tetrapeptide murein units (uncrosslinked, middle of chain)  (periplasm)
   Genes: WP_091500987.1 or WP_091502167.1

3. Murein D,D-carboxypeptidase (murein5p4p) (periplasm) (MDDCP4pp), EC 3.4.16.4
   H2O + Two linked disacharide pentapeptide and tetrapeptide murein units (uncrosslinked, middle of chain) -> D-Alanine + Two linked disacharide tetrapeptide murein units (uncrosslinked, middle of chain)  (periplasm)
   Genes: WP_091500987.1 or WP_091502167.1

Genes: WP_091500987.1, WP_091502167.1, WP_091502096.1